33010.11 (emmamglass/PATHGENN): Drug metabolism - cytochrome P450
Organism: Cutibacterium avidum
6 reactions and 5 genes.
The model file names no subsystems; reactions are grouped by the subsystem or pathway that their identifiers have in BiGG, VMH, KEGG or MetaCyc, so a group may be only a fragment of its pathway.
Gene identifiers with a prefix, such as kra:Krad_2224, appear to be sequence matches in KEGG and can belong to other species.

reaction | equation | compartment | EC | gene rule | PMID
rxn11834_c: 2-phenyl-1,3-propanediol monocarbamate:NAD+ oxidoreductase | 2-Phenyl-1,3-propanediol monocarbamate + NAD <-> 3-Carbamoyl-2-phenylpropionaldehyde + NADH + H+ | cytosol | 1.1.1.1 | kra:Krad_2224 or bbr:BB0342 or reh:H16_B1699 or bsm:BSM4216_0410 | -
rxn11838_c: 4-hydroxy-5-phenyltetrahydro-1,3-oxazin-2-one:NAD+ oxidoreductase | 4-Hydroxy-5-phenyltetrahydro-1,3-oxazin-2-one + NAD -> 5-Phenyl-1,3-oxazinane-2,4-dione + NADH + H+ | cytosol | 1.1.1.1 | kra:Krad_2224 or bbr:BB0342 or reh:H16_B1699 or bsm:BSM4216_0410 | -
rxn11809_c: alcophosphamide:NAD+ oxidoreductase | Aldophosphamide + NADH + H+ <-> Alcophosphamide + NAD | cytosol | 1.1.1.1 | kra:Krad_2224 or bbr:BB0342 or reh:H16_B1699 or bsm:BSM4216_0410 | -
rxn12039_c: Demethylcitalopram:Oxygen Oxidoreductase(Deaminating)(Flavin-Containing) | Demethylcitalopram + H2O + O2 -> Methanamine + Citalopram aldehyde + H2O2 | cytosol | 1.4.3.4 | pra:PALO_09275 | -
rxn12038_c: Citalopram:oxygen oxidoreductase(deaminating)(flavin-containing) | Citalopram + H2O + O2 <-> (CH3)2NH + H2O2 + Citalopram aldehyde | cytosol | 1.4.3.4 | pra:PALO_09275 | -
rxn11875_c: Didemethylcitalopram:Oxygen Oxidoreductase(Deaminating)(Flavin-Containing) | Didemethylcitalopram + H2O + O2 -> NH3 + H2O2 + Citalopram aldehyde | cytosol | 1.4.3.4 | pra:PALO_09275 | -